One subsystem of AGORA 1.03 Bifidobacterium longum DJO10A, a genome-scale metabolic model of Bifidobacterium longum DJO10A: 4 reactions and 8 genes.

- 5-amino-1-(5-phospho-D-ribosyl)imidazole-4-carboxylate + H+ -> 5-amino-1-(5-phospho-D-ribosyl)imidazole + CO2 in the cytosol. 5aizc decarboxylase, encoded by 6666666.58915.peg.924 or 6666666.58915.peg.925.
- Adenosine + H2O -> Adenine + D-ribose in the cytosol. adenosine hydrolase (EC 3.2.2.1, 3.2.2.7, 3.2.2.8), encoded by 6666666.58915.peg.141 or 6666666.58915.peg.1102.
- H2O + IMP -> Inosine + phosphate in the cytosol. 5-Nucleotidase (IMP) (EC 3.1.3.5, 3.1.3.99), encoded by 6666666.58915.peg.32 or 6666666.58915.peg.56.
- 5-Phospho-alpha-D-ribose 1-diphosphate + Xanthine -> Diphosphate + Xanthosine 5-phosphate in the cytosol. xanthine phosphoribosyltransferase (EC 2.4.2.22, 2.4.2.8), encoded by 6666666.58915.peg.1906 or 6666666.58915.peg.662.

Genes: 6666666.58915.peg.924, 6666666.58915.peg.925, 6666666.58915.peg.141, 6666666.58915.peg.1102, 6666666.58915.peg.32, 6666666.58915.peg.56, 6666666.58915.peg.1906, 6666666.58915.peg.662

Subsystem: Purine catabolism